Amino sugar and nucleotide sugar metabolism in Saccharomyces cerevisiae S288C
Subsystem of Model Exported from COBRA Toolbox (hongzhonglu/yeast_GEM_multi_omics_analysis), a genome-scale metabolic model of Saccharomyces cerevisiae S288C. It holds 8 reactions and 10 genes.

reaction | equation | compartment | EC | gene rule | PMID
chitin synthase | UDP-N-acetyl-alpha-D-glucosamine => chitin + H+ + UDP | cytoplasm | - | CHS3 or CHS2 or CHS1 | -
[1,4-(N-Acetyl-beta-D-glucosaminyl)]n glycanohydrolase | chitin + H2O <=> N-Acetyl-D-glucosamine | cytoplasm | - | CTS2 or CTS1 | -
phosphoglucosamine mutase | alpha-D-glucosamine 1-phosphate <=> alpha-D-glucosamine 6-phosphate | cytoplasm | - | PCM1 | -
glucosamine-6-phosphate deaminase | alpha-D-glucosamine 6-phosphate + H2O => ammonium + D-fructose 6-phosphate | cytoplasm | - | - | -
N-acetylglucosamine-6-phosphate synthase | acetyl-CoA + alpha-D-glucosamine 6-phosphate => CoA + H+ + N-acetyl-D-glucosamine 6-phosphate | cytoplasm | - | GNA1 | -
phosphoacetylglucosamine mutase | N-acetyl-D-glucosamine 6-phosphate <=> N-acetyl-alpha-D-glucosamine 1-phosphate | cytoplasm | - | PCM1 | -
NADH:ferricytochrome-b5 oxidoreductase | NADH + 2 Ferricytochrome b5 <=> H+ + NAD + 2 Ferrocytochrome b5 | cytoplasm | - | CBR1 or PGA3 | -
NADH-cytochrome b5 reductase 1 (EC 1.6.2.2) (Microsomal cytochrome b reductase) (P35) | NADH + 2 Ferricytochrome b5 <=> H+ + NAD + 2 Ferrocytochrome b5 | cytoplasm | - | CBR1 or MCR1 or PGA3 | -

Genes: CHS3, CHS2, CHS1, GNA1, PCM1, CBR1, PGA3, MCR1, CTS2, CTS1